One subsystem of 1249652.3 (emmamglass/PATHGENN), a genome-scale metabolic model of Ehrlichia chaffeensis str. Jax: 37 reactions and 7 genes.
The model file names no subsystems; reactions are grouped by the subsystem or pathway that their identifiers have in BiGG, VMH, KEGG or MetaCyc, so a group may be only a fragment of its pathway.
Gene identifiers with a prefix, such as ech:ECH_0669, appear to be sequence matches in KEGG and can belong to other species.

reaction | equation | compartment | EC | gene rule | PMID
(3R)-3-Hydroxypalmitoyl-[acyl-carrier-protein]:NADP+ oxidoreductase | R-3-hydroxypalmitoyl-acyl-carrierprotein- + NADP + 2 H+ ⇌ 3-oxohexadecanoyl-acp + NADPH | cytosol | 1.1.1.100, 2.3.1.85, 2.3.1.86 | ech:ECH_0669 or lpak:GDS87_09945 | -
3-oxoacyl-[acyl-carrier-protein] synthase | Myristoyl-ACP + Malonyl-acyl-carrierprotein- ⇌ CO2 + 3-oxohexadecanoyl-acp + ACP | cytosol | 2.3.1.179, 2.3.1.180, 2.3.1.41 | echj:ECHJAX_0269 | -
FabD | Malonyl-CoA + ACP + H+ ⇌ Malonyl-acyl-carrierprotein- + CoA | cytosol | 2.3.1.39, 2.3.1.85, 2.3.1.86 | ech:ECH_0227 | -
3-oxo-hexanoyl-[acyl-carrier protein] synthase | Butyryl-ACP + Malonyl-acyl-carrierprotein- ⇌ CO2 + 3-Oxohexanoyl-[acp] + ACP | cytosol | 2.3.1.179, 2.3.1.180, 2.3.1.41 | echj:ECHJAX_0269 | -
3-Hydroxyhexanoyl-[Acyl-Carrier Protein] Reductase | D-3-Hydroxyhexanoyl-[acp] + NADP ⇌ 3-Oxohexanoyl-[acp] + NADPH | cytosol | 1.1.1.100, 2.3.1.85, 2.3.1.86 | ech:ECH_0669 or lpak:GDS87_09945 | -
3-oxo-decanoyl-[acyl-carrier protein] synthase | Octanoyl-ACP + Malonyl-acyl-carrierprotein- ⇌ CO2 + 3-oxodecanoyl-acp + ACP | cytosol | 2.3.1.179, 2.3.1.180, 2.3.1.41 | echj:ECHJAX_0269 | -
(3R)-3-Hydroxydecanoyl-[acyl-carrier-protein]:NADP+ oxidoreductase | (R)-3-Hydroxydecanoyl-[acyl-carrier protein] + NADP ⇌ 3-oxodecanoyl-acp + NADPH + H+ | cytosol | 1.1.1.100, 2.3.1.85, 2.3.1.86 | ech:ECH_0669 or lpak:GDS87_09945 | -
Beta-Ketoacyl-Acp Synthetase | Dodecanoyl-ACP + Malonyl-acyl-carrierprotein- ⇌ CO2 + 3-oxotetradecanoyl-acp + ACP | cytosol | 2.3.1.179, 2.3.1.180, 2.3.1.41 | echj:ECHJAX_0269 | -
3-Oxo-Meristoyl-[Acyl-Carrier Protein] Reductase | HMA + NADP ⇌ 3-oxotetradecanoyl-acp + NADPH | cytosol | 1.1.1.100, 2.3.1.85, 2.3.1.86 | ech:ECH_0669 or lpak:GDS87_09945 | -
3-oxo-octanoyl-[acyl-carrier protein] synthase | Hexanoyl-ACP + H+ + Malonyl-acyl-carrierprotein- ⇌ CO2 + 3-oxooctanoyl-acp + ACP | cytosol | 2.3.1.179, 2.3.1.180, 2.3.1.41 | echj:ECHJAX_0269 | -
(3R)-3-Hydroxyoctanoyl-[acyl-carrier-protein]:NADP+ oxidoreductase | (R)-3-Hydroxyoctanoyl-[acyl-carrier protein] + NADP ⇌ 3-oxooctanoyl-acp + NADPH + H+ | cytosol | 1.1.1.100, 2.3.1.85, 2.3.1.86 | ech:ECH_0669 or lpak:GDS87_09945 | -
Acetoacetyl-[Acyl-Carrier Protein] Synthase | Acetyl-ACP + Malonyl-acyl-carrierprotein- ⇌ CO2 + Acetoacetyl-ACP + ACP | cytosol | 2.3.1.179, 2.3.1.180, 2.3.1.41 | echj:ECHJAX_0269 | -
(3R)-3-Hydroxybutanoyl-[acyl-carrier protein]:NADP+ oxidoreductase | (R)-3-Hydroxybutanoyl-[acyl-carrier protein] + NADP ⇌ Acetoacetyl-ACP + NADPH | cytosol | 1.1.1.100, 2.3.1.85, 2.3.1.86 | ech:ECH_0669 or lpak:GDS87_09945 | -
3-oxo-dodecanoyl-[acyl-carrier protein] synthase | Decanoyl-ACP + Malonyl-acyl-carrierprotein- ⇌ CO2 + 3-oxododecanoyl-acp + ACP | cytosol | 2.3.1.179, 2.3.1.180, 2.3.1.41 | echj:ECHJAX_0269 | -
3-Oxo-Dodecanoyl-[Acyl-Carrier Protein] Reductase | D-3-Hydroxydodecanoyl-[acp] + NADP ⇌ 3-oxododecanoyl-acp + NADPH | cytosol | 1.1.1.100, 2.3.1.85, 2.3.1.86 | ech:ECH_0669 or lpak:GDS87_09945 | -
3-Oxoacyl-[Acyl-Carrier-Protein] Synthase Homolog | hexadecanoyl-acp + H+ + Malonyl-acyl-carrierprotein- ⇌ 3-Oxostearoyl-[acp] + CO2 + ACP | cytosol | 2.3.1.-, 2.3.1.179, 2.3.1.41 | echj:ECHJAX_0269 | -
Fatty-Acid Synthase | (R)-3-Hydroxyoctanoyl-[acyl-carrier protein] ⇌ (2E)-Octenoyl-[acp] + H2O | cytosol | 2.3.1.85, 2.3.1.86, 4.2.1.58 | echl:ECHLIB_0101 | -
Enoyl-[Acyl-Carrier-Protein] Reductase (Nadph) (N-C8:0) | NADPH + H+ + (2E)-Octenoyl-[acp] ⇌ NADP + Octanoyl-ACP | cytosol | 1.3.1.10, 1.3.1.39, 2.3.1.85 | echa:ECHHL_0720 | -
Trans Oct-2-Enoyl-[Acp] Reductase | NAD + Octanoyl-ACP ⇌ NADH + H+ + (2E)-Octenoyl-[acp] | cytosol | 1.3.1.9, 2.3.1.86 | echa:ECHHL_0720 or ech:ECH_0974 | -
Fatty-Acid Synthase | D-3-Hydroxyhexanoyl-[acp] ⇌ (2E)-Hexenoyl-[acp] + H2O | cytosol | 2.3.1.85, 2.3.1.86, 4.2.1.58 | echl:ECHLIB_0101 | -
Enoyl-[Acyl-Carrier-Protein] Reductase (Nadph) (N-C6:0) | NADPH + H+ + (2E)-Hexenoyl-[acp] ⇌ NADP + Hexanoyl-ACP | cytosol | 1.3.1.10, 1.3.1.39, 2.3.1.85 | echa:ECHHL_0720 | -
Trans Hex-2-Enoyl-[Acp]-Reductase | NAD + Hexanoyl-ACP ⇌ NADH + H+ + (2E)-Hexenoyl-[acp] | cytosol | 1.3.1.9, 2.3.1.86 | echa:ECHHL_0720 or ech:ECH_0974 | -
Fatty-Acid Synthase | (R)-3-Hydroxydecanoyl-[acyl-carrier protein] ⇌ (2E)-Decenoyl-[acp] + H2O + H+ | cytosol | 2.3.1.85, 2.3.1.86, 4.2.1.58 | echl:ECHLIB_0101 | -
2enoyl-acp reductase (c10:0) | NAD + Decanoyl-ACP ⇌ NADH + 2 H+ + (2E)-Decenoyl-[acp] | cytosol | 1.3.1.9, 2.3.1.86 | echa:ECHHL_0720 or ech:ECH_0974 | -
Enoyl-[Acyl-Carrier-Protein] Reductase (Nadph) (N-C10:0) | NADPH + 2 H+ + (2E)-Decenoyl-[acp] ⇌ NADP + Decanoyl-ACP | cytosol | 1.3.1.10, 2.3.1.85 | echa:ECHHL_0720 | -
Crotonoyl-[Acyl-Carrier-Protein] Hydratase | (R)-3-Hydroxybutanoyl-[acyl-carrier protein] ⇌ But-2-enoyl-[acyl-carrier protein] + H2O | cytosol | 4.2.1.58 | echl:ECHLIB_0101 | -
2enoyl-acp reductase (c4:0) | NAD + Butyryl-ACP ⇌ NADH + 2 H+ + But-2-enoyl-[acyl-carrier protein] | cytosol | 1.3.1.9, 2.3.1.86 | echa:ECHHL_0720 or ech:ECH_0974 | -
Enoyl-[Acyl-Carrier-Protein] Reductase (Nadph) (N-C4:0) | NADPH + 2 H+ + But-2-enoyl-[acyl-carrier protein] ⇌ NADP + Butyryl-ACP | cytosol | 1.3.1.10 | echa:ECHHL_0720 | -
Fatty-Acid Synthase | D-3-Hydroxydodecanoyl-[acp] ⇌ (2E)-Dodecenoyl-[acp] + H2O | cytosol | 2.3.1.85, 2.3.1.86, 4.2.1.58 | echl:ECHLIB_0101 | -
Trans Dodec-2-Enoyl-[Acp] Reductase | NAD + Dodecanoyl-ACP ⇌ NADH + 2 H+ + (2E)-Dodecenoyl-[acp] | cytosol | 1.3.1.9, 2.3.1.86 | echa:ECHHL_0720 or ech:ECH_0974 | -
Enoyl-[Acyl-Carrier-Protein] Reductase (Nadph) (N-C12:0) | NADPH + 2 H+ + (2E)-Dodecenoyl-[acp] ⇌ NADP + Dodecanoyl-ACP | cytosol | 1.3.1.10, 1.3.1.39, 2.3.1.85 | echa:ECHHL_0720 | -
Fatty-Acid Synthase | HMA ⇌ (2E)-Tetradecenoyl-[acp] + H2O | cytosol | 2.3.1.85, 2.3.1.86, 4.2.1.59 | echl:ECHLIB_0101 | -
C-acyltransferase(decarboxylating, oxoacyl- and enoyl-reducing) | NAD + Myristoyl-ACP ⇌ NADH + 2 H+ + (2E)-Tetradecenoyl-[acp] | cytosol | 1.3.1.9, 2.3.1.86 | echa:ECHHL_0720 or ech:ECH_0974 | -
C-acyltransferase(decarboxylating, oxoacyl- and enoyl-reducing and | NADP + Myristoyl-ACP ⇌ NADPH + 2 H+ + (2E)-Tetradecenoyl-[acp] | cytosol | 1.3.1.10, 2.3.1.85 | echa:ECHHL_0720 | -
Fatty-Acid Synthase | 2 H+ + R-3-hydroxypalmitoyl-acyl-carrierprotein- ⇌ (2E)-Hexadecenoyl-[acp] + H2O | cytosol | 2.3.1.85, 2.3.1.86, 4.2.1.61 | echl:ECHLIB_0101 | -
Hexadecanoyl-[Acyl-Carrier Protein:Malonyl-Coa | NADPH + H+ + (2E)-Hexadecenoyl-[acp] ⇌ NADP + hexadecanoyl-acp | cytosol | 1.3.1.10, 2.3.1.85 | echa:ECHHL_0720 | -
2enoyl-acp reductase (c16:0) | NAD + hexadecanoyl-acp ⇌ NADH + H+ + (2E)-Hexadecenoyl-[acp] | cytosol | 1.3.1.9, 2.3.1.86 | echa:ECHHL_0720 or ech:ECH_0974 | -

Subsystem: Fatty acid biosynthesis